# Bacterial chemotaxis - Yersinia pseudotuberculosis PA3606
KEGG pathway ypf02030
Organism: Yersinia pseudotuberculosis PA3606 (Prokaryotes > Bacteria > Enterobacteria > Yersinia)
Genes are placed on KEGG's reference pathway by orthology. The organism may not use every step.
Class: Cellular Processes > Cell motility

Chemotaxis is the process by which cells sense chemical gradients in their environment and then move towards more favorable conditions. In chemotaxis, events at the receptors control autophosphorylation of the CheA histidine kinase, and the phosphohistidine is the substrate for the response regulator CheY, which catalyzes the transfer of the phosphoryl group to a conserved aspartate. The resulting CheY-P can interact with the switch mechanism in the motor. This interaction causes a change in behavior, such as in direction or speed of rotation of flagella.

## Interactions and regulation (reference wiring, genes placed by orthology)
* BZ19_1772 [cheA] activates cheY and BZ19_1765 [cheB] by phosphorylation.
* BZ19_1765 [cheB] activates and inhibits BZ19_1914 [mcp] group (BZ19_1914 [mcp], BZ19_668 [mcp], BZ19_1768 [tsr], BZ19_2431 [tsr], BZ19_3382 [tar], BZ19_1779 [trg], BZ19_1767 [tap]) and BZ19_1793 [aer] by demethylation.
* BZ19_1793 [aer] activates the complex of BZ19_1771 [cheW] + BZ19_1772 [cheA].
* BZ19_1914 [mcp] group activates the complex of BZ19_1771 [cheW] + BZ19_1772 [cheA].
* cheY acts indirectly on the complex of fliN + fliM/BZ19_2756 [fliM] + fliG/BZ19_2752 [fliG].
* The complex of fliN + fliM/BZ19_2756 [fliM] + fliG/BZ19_2752 [fliG] acts indirectly on the complex of motA + motB/BZ19_2722 [motB].
* cheR activates and inhibits BZ19_1914 [mcp] group and BZ19_1793 [aer] by methylation.
* BZ19_1763 [cheZ] inhibits cheY by dephosphorylation.
* fliN inhibits cheY by dephosphorylation.
* Maltose activates malE.
* malE activates BZ19_3382 [tar].
* BZ19_3382 [tar] activates the complex of BZ19_1771 [cheW] + BZ19_1772 [cheA].
* D-Ribose activates BZ19_3293 [rbsB]/BZ19_2577 [rbsB]/BZ19_1900 [rbsB].
* BZ19_3293 [rbsB]/BZ19_2577 [rbsB]/BZ19_1900 [rbsB] activates BZ19_1779 [trg].
* BZ19_1779 [trg] activates the complex of BZ19_1771 [cheW] + BZ19_1772 [cheA].
* D-Galactose activates mglB.
* mglB activates BZ19_1779 [trg].
* Dipeptide activates BZ19_3330 [dppA].
* BZ19_3330 [dppA] activates BZ19_1767 [tap].
* BZ19_1767 [tap] activates the complex of BZ19_1771 [cheW] + BZ19_1772 [cheA].
* Serine activates BZ19_1768 [tsr]/BZ19_2431 [tsr].
* BZ19_1768 [tsr]/BZ19_2431 [tsr] activates the complex of BZ19_1771 [cheW] + BZ19_1772 [cheA].
* L-Aspartate activates BZ19_3382 [tar].

## Genes
* BZ19_1914: sensory box protein [K03406]
* BZ19_668: methyl-accepting chemotaxis (MCP) signaling domain protein [K03406]
* BZ19_1768: hypothetical protein [K05874]
* BZ19_2431: hypothetical protein [K05874]
* BZ19_3382: methyl-accepting chemotaxis (MCP) signaling domain protein [K05875]
* BZ19_1779: hypothetical protein [K05876]
* BZ19_1767: hypothetical protein [K05877]
* BZ19_1793: sensory box protein [K03776]
* malE (BZ19_3115): maltose-binding periplasmic protein [K10108]
* BZ19_3293: periplasmic binding domain protein [K10439]
* BZ19_2577: periplasmic binding domain protein [K10439]
* BZ19_1900: periplasmic binding domain protein [K10439]
* mglB (BZ19_960): D-galactose-binding periplasmic protein [K10540]
* BZ19_3330: bacterial extracellular solute-binding s, 5 Middle family protein [K12368]
* BZ19_1772: signal transducing histidine kinase, homodimeric domain protein [K03407; EC 2.7.13.3]
* BZ19_1771: cheW-like domain protein [K03408]
* cheY (BZ19_1764): chemotaxis protein CheY [K03413]
* BZ19_1763: chemotaxis phosphatase, CheZ family protein [K03414]
* BZ19_1765: cheB methylesterase family protein [K03412; EC 3.1.1.61, 3.5.1.44]
* cheR (BZ19_1766): chemotaxis protein methyltransferase [K00575; EC 2.1.1.80]
* fliG (BZ19_1130): flagellar motor switch protein FliG [K02410]
* BZ19_2752: fliG middle domain protein [K02410]
* fliM (BZ19_1124): flagellar motor switch protein FliM [K02416]
* BZ19_2756: surface presentation of antigens family protein [K02416]
* fliN (BZ19_1123): flagellar motor switch protein FliN [K02417]
* fliN (BZ19_2757): flagellar motor switch protein FliN [K02417]
* motA (BZ19_2723): flagellar motor stator protein MotA [K02556]
* motA (BZ19_1774): flagellar motor stator protein MotA [K02556]
* BZ19_2722: membrane MotB of proton-channel complex MotA/MotB family protein [K02557]
* motB (BZ19_1773): motility protein B [K02557]
